Glutamate metabolism in Corynebacterium efficiens YS 314
Subsystem of EMBL GEMs Corynebacterium efficiens YS 314, a genome-scale metabolic model of Corynebacterium efficiens YS 314. It holds 4 reactions and 5 genes.
The model file names no subsystems; reactions are grouped by the subsystem or pathway that their identifiers have in BiGG, VMH, KEGG or MetaCyc, so a group may be only a fragment of its pathway.

- L-Glutamine + H2O → L-Glutamate + Ammonium in the cytosol. Glutaminase (EC 6.3.5.5), encoded by WP_006768381.1.
- L-Glutamate + H2O + NAD+ → 2-Oxoglutarate + H+ + NADH + Ammonium in the cytosol. Glutamate dehydrogenase  NAD (EC 1.4.1.4), encoded by WP_035108883.1.
- L-Glutamate + H2O + NADP+ ⇌ 2-Oxoglutarate + H+ + NADPH + Ammonium in the cytosol. Glutamate dehydrogenase (NADP) (EC 1.4.1.4), encoded by WP_006767980.1 or WP_035108883.1.
- 2-Oxoglutarate + L-Glutamine + H+ + NADPH → 2 L-Glutamate + NADP+ in the cytosol. Glutamate synthase (NADPH) (EC 1.4.1.13), encoded by WP_006768532.1 and WP_006768533.1.

Genes: WP_035108883.1, WP_006767980.1, WP_006768381.1, WP_006768532.1, WP_006768533.1